Pathway: Quorum sensing - Mycoplasmoides gallisepticum NC08_2008.031-4-3P
KEGG pathway mgan02024
Organism: Mycoplasmoides gallisepticum NC08_2008.031-4-3P (Prokaryotes > Bacteria > Mycoplasmatota > Mycoplasmoides)
Projected from a reference pathway through KEGG orthologs, so not all of it need apply to this organism.
Class: Cellular Processes > Cellular community - prokaryotes

Quorum sensing (QS) is a regulatory system that allows bacteria to share information about cell density and adjust gene expression accordingly. All QS bacteria produce and release chemical signal molecules called autoinducers (AIs) that increase in concentration as a function of cell density. The most commonly studied AIs belong to one of the following three categories: acylated homoserine lactones, also referred to as AI-1, used by Gram-negative bacteria; peptide signals, used by Gram-positive bacteria; and AI-2, used by both Gram-negative and Gram-positive bacteria. QS can be divided into at least 4 steps: production of AIs by the bacterial cell; release of AIs, either actively or passively, into the surrounding environment; recognition of AIs by specific receptors; and leading to changes in gene regulation once they exceed a threshold concentration. The processes controlled by QS include virulence, competence, conjugation, antibiotic production, motility, sporulation, and biofilm formation.

## Genes
- oppA (HFMG08NCA_3902): putative ABC-type oligopeptide transport solute binding protein OppA [K15580]
- dppB_oppB (HFMG08NCA_3834): ABC-type dipeptide/oligopeptide/nickel transport system permease protein (DppB/OppB) domain protein [K15581]
- dppB_oppB (HFMG08NCA_3888): ABC-type dipeptide/oligopeptide/nickel transport system permease protein (DppB/OppB) [K15581]
- dppC_oppC (HFMG08NCA_3825): ABC-type dipeptide/oligopeptide/nickel transport system permease protein (DppC/OppC) [K15582]
- dppC_oppC (HFMG08NCA_3880): ABC-type dipeptide/oligopeptide/nickel transport system permease protein (DppC/OppC) [K15582]
- dppD_oppD (HFMG08NCA_3820): ABC-type dipeptide/oligopeptide/nickel transport system ATP-binding protein (DppD/OppD) [K15583]
- dppD_oppD (HFMG08NCA_3872): ABC-type dipeptide/oligopeptide/nickel transport system ATP-binding protein (DppD/OppD) [K15583]
- dppF_oppF (HFMG08NCA_3811): ABC-type dipeptide/oligopeptide/nickel transport ATP-binding protein [K10823]
- dppF_oppF (HFMG08NCA_3859): ABC-type dipeptide/oligopeptide/nickel transport ATP-binding protein DppF [K10823]
- yidC_oxaA (HFMG08NCA_0048): putative inner membrane protein translocase component YidC [K03217]
- HFMG08NCA_1461: conserved hypothetical membrane protein [K12257]
- secE (HFMG08NCA_4856): preprotein translocase subunit SecE [K03073]
- HFMG08NCA_3418: putative preprotein translocase subunit SecG [K03075]
- secY (HFMG08NCA_0452): preprotein translocase subunit secY [K03076]
- secA (HFMG08NCA_0210): protein translocase subunit secA [K03070; EC 7.4.2.8]
- ftsY (HFMG08NCA_1290): signal recognition particle receptor ftsY [K03110]
- ffh (HFMG08NCA_2162): signal recognition particle protein Ffh [K03106; EC 3.6.5.4]
